L-threonate degradation in Haemophilus influenzae Rd KW20
Subsystem of No description (dengxiao01/model_contorl), a genome-scale metabolic model of Haemophilus influenzae Rd KW20. It holds 3 reactions and 3 genes.
The model file names no subsystems; reactions are grouped by the subsystem or pathway that their identifiers have in BiGG, VMH, KEGG or MetaCyc, so a group may be only a fragment of its pathway.

1. mnxr169886, EC 1.1.1.411
   NADH + H(+) + 2-dehydro-L-erythronate <=> L-threonate + NAD(+)  (generic compartment 1)
   Genes: ltnD;HI_1010
   Rhea 52548, 52549; MetaNetX MNXR169886

2. mnxr169887, EC 2.7.1.217
   H(+) + 3-dehydro-4-O-phospho-L-erythronate + ADP <=> ATP + 3-dehydro-L-erythronate  (generic compartment 1)
   Genes: otnK;HI_1011
   Rhea 52552, 52553; KEGG R11706; MetaNetX MNXR169887

3. mnxr169890, EC 5.3.1.35
   2-dehydro-L-erythronate <=> 3-dehydro-L-erythronate  (generic compartment 1)
   Genes: otnI;HI_1013
   Rhea 52564, 52565; MetaNetX MNXR169890